Pyrimidine metabolism - Chryseobacterium sp. T16E-39
KEGG pathway chry00240
Organism: Chryseobacterium sp. T16E-39 (Prokaryotes > Bacteria > Bacteroidota > Chryseobacterium)
Projected from a reference pathway through KEGG orthologs, so not all of it need apply to this organism.
Class: Metabolism > Nucleotide metabolism

## Pyrimidine ribonucleotide biosynthesis, UMP => UDP/UTP,CDP/CTP (module M00052, complete in this genome)
1. UMP <=> UDP. ATP + UMP <=> ADP + UDP (R00158, EC 2.7.4.22). Catalysed by uridylate kinase: CEY12_02725.
2. UDP <=> UTP. ATP + UDP <=> ADP + UTP (R00156, EC 2.7.4.6). Catalysed by nucleoside-diphosphate kinase: CEY12_01955.
3. UTP => CTP. ATP + UTP + Ammonia <=> ADP + Orthophosphate + CTP (R00571, EC 6.3.4.2). Catalysed by CTP synthase: CEY12_11140. Alternatively: ATP + UTP + L-Glutamine + H2O <=> ADP + Orthophosphate + CTP + L-Glutamate (R00573, EC 6.3.4.2). Catalysed by CTP synthase: CEY12_11140.
4. CTP <=> CDP. ATP + CDP <=> ADP + CTP (R00570, EC 2.7.4.6). Catalysed by nucleoside-diphosphate kinase: CEY12_01955.

## Deoxyribonucleotide biosynthesis, ADP/GDP/CDP/UDP => dATP/dGTP/dCTP/dUTP (module M00053, complete in this genome)
1. ADP => dADP. dADP + Thioredoxin disulfide + H2O <=> Thioredoxin + ADP (R02017, EC 1.17.4.1). Catalysed by ribonucleoside-diphosphate reductase alpha chain: CEY12_09865; ribonucleoside-diphosphate reductase beta chain: CEY12_09855.
2. dADP => dATP. ATP + dADP <=> ADP + dATP (R01137, EC 2.7.4.6). Catalysed by nucleoside-diphosphate kinase: CEY12_01955.
3. New starting compound: GDP => dGDP. dGDP + Thioredoxin disulfide + H2O <=> GDP + Thioredoxin (R02019, EC 1.17.4.1). Catalysed by ribonucleoside-diphosphate reductase alpha chain: CEY12_09865; ribonucleoside-diphosphate reductase beta chain: CEY12_09855.
4. dGDP => dGTP. ATP + dGDP <=> ADP + dGTP (R01857, EC 2.7.4.6). Catalysed by nucleoside-diphosphate kinase: CEY12_01955.
5. New starting compound: CDP => dCDP. dCDP + Thioredoxin disulfide + H2O <=> Thioredoxin + CDP (R02024, EC 1.17.4.1). Catalysed by ribonucleoside-diphosphate reductase alpha chain: CEY12_09865; ribonucleoside-diphosphate reductase beta chain: CEY12_09855.
6. dCDP <=> dCTP. ATP + dCDP <=> ADP + dCTP (R02326, EC 2.7.4.6). Catalysed by nucleoside-diphosphate kinase: CEY12_01955.
7. New starting compound: UDP => dUDP. dUDP + Thioredoxin disulfide + H2O <=> Thioredoxin + UDP (R02018, EC 1.17.4.1). Catalysed by ribonucleoside-diphosphate reductase alpha chain: CEY12_09865; ribonucleoside-diphosphate reductase beta chain: CEY12_09855.
8. dUDP <=> dUTP. ATP + dUDP <=> ADP + dUTP (R02331, EC 2.7.4.6). Catalysed by nucleoside-diphosphate kinase: CEY12_01955.

## Pyrimidine deoxyribonucleotide biosynthesis, UDP => dTTP (module M00938, partly present)
1. UDP => dUDP. Reaction R02018 (CEY12_09865, CEY12_09855), as in step 7 of module M00053.
2. dUDP <=> dUTP. Reaction R02331 (CEY12_01955), as in step 8 of module M00053.
3. dUTP => dUMP. Reaction R02100. No gene is listed for this step.
4. dUMP => dTMP. dUMP + 5,10-Methylenetetrahydrofolate <=> Dihydrofolate + dTMP (R02101, EC 2.1.1.45). Catalysed by thymidylate synthase: CEY12_08785.
5. dTMP => dTDP. Reaction R02094. No gene is listed for this step.
6. dTDP <=> dTTP. ATP + dTDP <=> ADP + dTTP (R02093, EC 2.7.4.6). Catalysed by nucleoside-diphosphate kinase: CEY12_01955.

## Further reactions
  L-Glutamine => Carbamoyl phosphate. 2 ATP + L-Glutamine + HCO3- + H2O <=> 2 ADP + Orthophosphate + L-Glutamate + Carbamoyl phosphate (R00575, EC 6.3.5.5). Catalysed by carbamoyl-phosphate synthase large subunit: CEY12_00490; carbamoyl-phosphate synthase small subunit: CEY12_00480.
  Carbamoyl phosphate => N-Carbamoyl-L-aspartate. Carbamoyl phosphate + L-Aspartate <=> Orthophosphate + N-Carbamoyl-L-aspartate (R01397, EC 2.1.3.2). Catalysed by aspartate carbamoyltransferase catalytic subunit: CEY12_00475.
  N-Carbamoyl-L-aspartate <=> (S)-Dihydroorotate. (S)-Dihydroorotate + H2O <=> N-Carbamoyl-L-aspartate (R01993, EC 3.5.2.3). Catalysed by dihydroorotase: CEY12_17270.
  (S)-Dihydroorotate <=> Orotate. (S)-Dihydroorotate + Quinone <=> Orotate + Hydroquinone (R01868, EC 1.3.5.2). Catalysed by dihydroorotate dehydrogenase: CEY12_15530.
  Orotate + 5-Phospho-alpha-D-ribose 1-diphosphate <=> Orotidine 5'-phosphate. Orotidine 5'-phosphate + Diphosphate <=> Orotate + 5-Phospho-alpha-D-ribose 1-diphosphate (R01870, EC 2.4.2.10). Catalysed by uridine monophosphate synthetase: CEY12_10820.
  Orotidine 5'-phosphate => UMP. Orotidine 5'-phosphate <=> UMP + CO2 (R00965, EC 4.1.1.23). Catalysed by uridine monophosphate synthetase: CEY12_10820.
  Uracil => UMP. UMP + Diphosphate <=> Uracil + 5-Phospho-alpha-D-ribose 1-diphosphate (R00966, EC 2.4.2.9). Catalysed by uracil phosphoribosyltransferase: CEY12_10405.
  UMP => Uridine. UMP + H2O <=> Uridine + Orthophosphate (R00963, EC 3.1.3.5). Catalysed by 5'-nucleotidase: CEY12_18595, CEY12_02505; 5'/3'-nucleotidase: CEY12_14595.
  Uridine => UMP. ATP + Uridine <=> ADP + UMP (R00964, EC 2.7.1.48). Catalysed by uridine kinase: CEY12_04960.
  Uridine => UMP. UTP + Uridine <=> UDP + UMP (R00967). Catalysed by uridine kinase: CEY12_04960.
  Uridine => UMP. GTP + Uridine <=> GDP + UMP (R00968, EC 2.7.1.48). Catalysed by uridine kinase: CEY12_04960.
  Uridine => UMP. ITP + Uridine <=> IDP + UMP (R00970). Catalysed by uridine kinase: CEY12_04960.
  Uridine <=> Uracil. Uridine + Orthophosphate <=> Uracil + alpha-D-Ribose 1-phosphate (R01876, EC 2.4.2.3). Catalysed by uridine phosphorylase: CEY12_02195.
  Uridine => UMP. dGTP + Uridine <=> dGDP + UMP (R01880). Catalysed by uridine kinase: CEY12_04960.
  Uridine => UMP. dTTP + Uridine <=> dTDP + UMP (R02097). Catalysed by uridine kinase: CEY12_04960.
  Uridine => UMP. dCTP + Uridine <=> dCDP + UMP (R02327). Catalysed by uridine kinase: CEY12_04960.
  Uridine => UMP. dUTP + Uridine <=> dUDP + UMP (R02332). Catalysed by uridine kinase: CEY12_04960.
  dUMP => Deoxyuridine. dUMP + H2O <=> Deoxyuridine + Orthophosphate (R02102, EC 3.1.3.5). Catalysed by 5'-nucleotidase: CEY12_18595, CEY12_02505; 5'/3'-nucleotidase: CEY12_14595.
  Deoxyuridine => dUMP. ATP + Deoxyuridine <=> ADP + dUMP (R02099, EC 2.7.1.21). Catalysed by thymidine kinase: CEY12_14545.
  Deoxyuridine <=> Uracil. Deoxyuridine + Orthophosphate <=> Uracil + 2-Deoxy-D-ribose 1-phosphate (R02484, EC 2.4.2.3). Catalysed by uridine phosphorylase: CEY12_02195.
  dTMP => Thymidine. dTMP + H2O <=> Thymidine + Orthophosphate (R01569, EC 3.1.3.5). Catalysed by 5'-nucleotidase: CEY12_18595, CEY12_02505; 5'/3'-nucleotidase: CEY12_14595.
  Thymidine => dTMP. ATP + Thymidine <=> ADP + dTMP (R01567, EC 2.7.1.21). Catalysed by thymidine kinase: CEY12_14545.
  dTTP => dTMP. dTTP + H2O <=> dTMP + Diphosphate (R11323, EC 3.6.1.-). Catalysed by nucleoside triphosphate pyrophosphatase: maf (CEY12_14465).
  UTP => UMP. UTP + H2O <=> UMP + Diphosphate (R00662, EC 3.6.1.-). Catalysed by nucleoside triphosphate pyrophosphatase: maf.
  CTP => CMP. CTP + H2O <=> CMP + Diphosphate (R00515, EC 3.6.1.-). Catalysed by nucleoside triphosphate pyrophosphatase: maf.
  Cytidine => CMP. ATP + Cytidine <=> ADP + CMP (R00513, EC 2.7.1.48). Catalysed by uridine kinase: CEY12_04960.
  CMP => Cytidine. CMP + H2O <=> Cytidine + Orthophosphate (R00511, EC 3.1.3.5). Catalysed by 5'-nucleotidase: CEY12_18595, CEY12_02505; 5'/3'-nucleotidase: CEY12_14595.
  Cytidine => CMP. UTP + Cytidine <=> UDP + CMP (R00516). Catalysed by uridine kinase: CEY12_04960.
  CMP <=> CDP. ATP + CMP <=> ADP + CDP (R00512, EC 2.7.4.25). Catalysed by CMP/dCMP kinase: CEY12_02715.
  dCMP => dUMP. dCMP + H2O <=> dUMP + Ammonia (R01663, EC 3.5.4.12). Catalysed by dCMP deaminase: CEY12_13005.
  dCMP => Deoxycytidine. dCMP + H2O <=> Deoxycytidine + Orthophosphate (R01664, EC 3.1.3.5). Catalysed by 5'-nucleotidase: CEY12_18595, CEY12_02505; 5'/3'-nucleotidase: CEY12_14595.
  Deoxycytidine => dCMP. ATP + Deoxycytidine <=> ADP + dCMP (R01666, EC 2.7.1.74). Catalysed by deoxyadenosine/deoxycytidine kinase: CEY12_06965.
  dCMP <=> dCDP. ATP + dCMP <=> ADP + dCDP (R01665, EC 2.7.4.25). Catalysed by CMP/dCMP kinase: CEY12_02715.
  2'-Deoxy-5-hydroxymethylcytidine-5'-diphosphate => 2'-Deoxy-5-hydroxymethylcytidine-5'-triphosphate. 2'-Deoxy-5-hydroxymethylcytidine-5'-diphosphate + ATP <=> 2'-Deoxy-5-hydroxymethylcytidine-5'-triphosphate + ADP (R00139, EC 2.7.4.6). Catalysed by nucleoside-diphosphate kinase: CEY12_01955.
  Deoxycytidine => Deoxyuridine. Deoxycytidine + H2O <=> Deoxyuridine + Ammonia (R02485, EC 3.5.4.5). Catalysed by cytidine deaminase: CEY12_08900, CEY12_11590.
  Cytidine => CMP. GTP + Cytidine <=> GDP + CMP (R00517, EC 2.7.1.48). Catalysed by uridine kinase: CEY12_04960.
  Cytidine => CMP. dATP + Cytidine <=> dADP + CMP (R01548). Catalysed by uridine kinase: CEY12_04960.
  Cytidine => Uridine. Cytidine + H2O <=> Uridine + Ammonia (R01878, EC 3.5.4.5). Catalysed by cytidine deaminase: CEY12_08900, CEY12_11590.
  Cytidine => CMP. dGTP + Cytidine <=> dGDP + CMP (R02091). Catalysed by uridine kinase: CEY12_04960.
  Cytidine => CMP. dCTP + Cytidine <=> dCDP + CMP (R02371). Catalysed by uridine kinase: CEY12_04960.
  Cytidine => CMP. dUTP + Cytidine <=> dUDP + CMP (R02372). Catalysed by uridine kinase: CEY12_04960.
  3'-UMP => Uridine. 3'-UMP + H2O <=> Uridine + Orthophosphate (R01877, EC 3.1.3.6). Catalysed by 5'/3'-nucleotidase: CEY12_14595.
  3'-CMP => Cytidine. 3'-CMP + H2O <=> Cytidine + Orthophosphate (R02370, EC 3.1.3.6). Catalysed by 5'/3'-nucleotidase: CEY12_14595.

## Modules complete in this genome
  Pyrimidine ribonucleotide biosynthesis, UMP => UDP/UTP,CDP/CTP (M00052)
  Deoxyribonucleotide biosynthesis, ADP/GDP/CDP/UDP => dATP/dGTP/dCTP/dUTP (M00053)
